A KEGG organism pathway
Organism: Pseudomonas putida KT2440 (Prokaryotes > Bacteria > other Gammaproteobacteria > Pseudomonas)
Projected from a reference pathway through KEGG orthologs, so not all of it need apply to this organism.

Reactions
- Trinitrotoluene => 4-Hydroxylamino-2,6-dinitrotoluene. Trinitrotoluene + 2 NADPH + 2 H+ <=> 4-Hydroxylamino-2,6-dinitrotoluene + 2 NADP+ + H2O (R08014, EC 1.-.-.-). Catalysed by nitroreductase / dihydropteridine reductase: nfnB (PP_2432); N-ethylmaleimide reductase: PP_2486, nemA (PP_3173).
- Trinitrotoluene => 4-Hydroxylamino-2,6-dinitrotoluene. Trinitrotoluene + 2 NADH + 2 H+ <=> 4-Hydroxylamino-2,6-dinitrotoluene + 2 NAD+ + H2O (R08017, EC 1.-.-.-). Catalysed by nitroreductase / dihydropteridine reductase: nfnB; N-ethylmaleimide reductase: PP_2486, nemA.
- Trinitrotoluene => 2-Hydroxylamino-4,6-dinitrotoluene. Trinitrotoluene + 2 NADH + 2 H+ <=> 2-Hydroxylamino-4,6-dinitrotoluene + 2 NAD+ + H2O (R08042, EC 1.-.-.-). Catalysed by nitroreductase / dihydropteridine reductase: nfnB; N-ethylmaleimide reductase: PP_2486, nemA.

Compounds on the reference map, across all species
4-Cresol; (S)-Methylmalonate semialdehyde; 2,4-Dinitrotoluene; 2,4-Diaminotoluene; Trinitrotoluene; 4-Hydroxylamino-2,6-dinitrotoluene; 2-Hydroxylamino-4,6-dinitrotoluene; 4-Amino-2,6-dinitrotoluene; 2-Amino-4,6-dinitrotoluene; 2,4-Diamino-6-nitrotoluene; 2,6-Diamino-4-nitrotoluene; 2-Amino-4-nitrotoluene; 2,4-Diamino-6-hydroxylaminotoluene; 2,4,6-Triaminotoluene; 2,4,6-Trihydroxytoluene; 2,4-Dihydroxylamino-6-nitrotoluene; 4-Amino-2-hydroxylamino-6-nitrotoluene; 4,4',6,6'-Tetranitro-2,2'-azoxytoluene; 2,4',6,6'-Tetranitro-2',4-azoxytoluene; 2,2',6,6'-Tetranitro-4,4'-azoxytoluene; 2-Amino-5-hydroxyl-4-hydroxylamino-6-nitrotoluene; 4-Acetamido-2-amino-6-nitrotoluene; 4-Methyl-5-nitrocatechol; 2-Hydroxy-5-methylquinone; 2,4,5-Trihydroxytoluene; cis,cis-2,4-Dihydroxy-5-methyl-6-oxo-2,4-hexadienoate; 4-Amino-2-nitrotoluene

This pathway is Nitrotoluene degradation - Pseudomonas putida KT2440.
KEGG pathway ppu00633
Class: Metabolism > Xenobiotics biodegradation and metabolism

Related pathways
- Valine, leucine and isoleucine degradation; Toluene degradation
